One subsystem of SRR22360816_bin.25 (ParkinsonLab/Chicken_microbiome), a genome-scale metabolic model of an organism or community that the file does not name: 3 reactions.

1. Acetate:CoA ligase (AMP-forming), EC 6.2.1.1
   ATP + CoA + Acetate → PPi + H+ + AMP + Acetyl-CoA  (cytosol)

2. ATP:acetate adenylyltransferase, EC 6.2.1.1
   ATP + Acetate → PPi + Acetyl adenylate  (cytosol)

3. acetyl adenylate:CoA acetyltransferase, EC 6.2.1.1
   CoA + Acetyl adenylate → H+ + AMP + Acetyl-CoA  (cytosol)

Subsystem: cis-genanyl-CoA degradation